# Base excision repair - Sulfitobacter sp. OXR-159
KEGG pathway sulq03410
Organism: Sulfitobacter sp. OXR-159 (Prokaryotes > Bacteria > Alphaproteobacteria > Sulfitobacter)
Projected from a reference pathway through KEGG orthologs, so not all of it need apply to this organism.
Only part of this genome's gene assignments is listed here.
Class: Genetic Information Processing > Replication and repair

Base excision repair (BER) is the predominant DNA damage repair pathway for the processing of small base lesions, derived from oxidation and alkylation damages. BER is normally defined as DNA repair initiated by lesion-specific DNA glycosylases and completed by either of the two sub-pathways: short-patch BER where only one nucleotide is replaced and long-patch BER where 2-13 nucleotides are replaced. Each sub-pathway of BER relies on the formation of protein complexes that assemble at the site of the DNA lesion and facilitate repair in a coordinated fashion. This process of complex formation appears to provide an increase in specificity and efficiency to the BER pathway, thereby facilitating the maintenance of genome integrity by preventing the accumulation of highly toxic repair intermediates.

Genes:
- mutM (T8A63_17965): formamidopyrimidine-DNA glycosylase [K10563; EC 3.2.2.23, 4.2.99.18]
- nth (T8A63_17325): endonuclease III [K10773; EC 3.2.2.-, 4.2.99.18]
